AGORA2 Streptococcus mutans TCI 173: Peptide metabolism
Organism: Streptococcus mutans TCI 173
18 reactions and 3 genes.

reaction | equation | compartment | EC | gene rule | PMID
Hydrolysis of L-alanyl-L-aspartate | L-alanyl-L-aspartate + H2O <-> L-alanine + L-aspartate | cytosol | 3.4.11.23 | (WP_002262966.1 or K97_RS0106880) or K97_RS0108135 | -
Hydrolysis of L-alanyl-L-glutamine | L-alanyl-L-glutamine + H2O <-> L-alanine + L-glutamine | cytosol | 3.4.11.23 | (WP_002262966.1 or K97_RS0106880) or K97_RS0108135 | -
Hydrolysis of L-alanyl-L-glutamate | L-alanyl-L-glutamate + H2O <-> L-alanine + L-glutamate | cytosol | 3.4.11.23 | (WP_002262966.1 or K97_RS0106880) or K97_RS0108135 | -
Hydrolysis of L-alanylglycine | L-alanylglycine + H2O <-> L-alanine + Glycine | cytosol | 3.4.11.23 | (K97_RS0106880 or WP_002262966.1) or K97_RS0108135 | -
Hydrolysis of L-alanyl-L-histidine | L-alanyl-L-histidine + H2O <-> L-alanine + L-histidine | cytosol | 3.4.11.23 | (K97_RS0106880 or WP_002262966.1) or K97_RS0108135 | -
Hydrolysis of L-alanyl-L-leucine | L-alanyl-L-leucine + H2O <-> L-alanine + L-leucine | cytosol | 3.4.11.23 | (WP_002262966.1 or K97_RS0106880) or K97_RS0108135 | -
Hydrolysis of L-alanyl-L-threonine | L-alanyl-L-threonine + H2O <-> L-alanine + L-threonine | cytosol | 3.4.11.23 | (K97_RS0106880 or WP_002262966.1) or K97_RS0108135 | -
Hydrolysis of L-methionyl-L-alanine | H2O + L-methionyl-L-alanine <-> L-alanine + L-methionine | cytosol | 3.4.11.23 | (WP_002262966.1 or K97_RS0106880) or K97_RS0108135 | -
Hydrolysis of Glycyl-L-methionine | Glycyl-L-methionine + H2O <-> Glycine + L-methionine | cytosol | 3.4.11.23 | (WP_002262966.1 or K97_RS0106880) or K97_RS0108135 | -
Hydrolysis of Glycyl-L-asparagine | Glycyl-L-asparagine + H2O <-> L-asparagine + Glycine | cytosol | 3.4.11.23 | (K97_RS0106880 or WP_002262966.1) or K97_RS0108135 | -
Hydrolysis of Glycyl-L-aspartate | Glycyl-L-aspartate + H2O <-> L-aspartate + Glycine | cytosol | 3.4.11.23 | (K97_RS0106880 or WP_002262966.1) or K97_RS0108135 | -
Hydrolysis of Glycyl-L-glutamine | Glycyl-L-glutamine + H2O <-> L-glutamine + Glycine | cytosol | 3.4.11.23 | (WP_002262966.1 or K97_RS0106880) or K97_RS0108135 | -
Hydrolysis of Glycyl-L-glutamate | Glycyl-L-glutamate + H2O <-> L-glutamate + Glycine | cytosol | 3.4.11.23 | (WP_002262966.1 or K97_RS0106880) or K97_RS0108135 | -
Hydrolysis of Glycylleucine | Glycylleucine + H2O <-> Glycine + L-leucine | cytosol | 3.4.11.2 | (WP_002262966.1 or K97_RS0106880) or K97_RS0108135 | -
Hydrolysis of Glycylphenylalanine | Glycylphenylalanine + H2O <-> Glycine + L-phenylalanine | cytosol | 3.4.11.2 | (K97_RS0106880 or WP_002262966.1) or K97_RS0108135 | -
Hydrolysis of Prolylglycine | Glycylproline + H2O <-> Glycine + L-proline | cytosol | 3.4.13.18 | (WP_002262966.1 or K97_RS0106880) or K97_RS0108135 | -
Hydrolysis of Glycyl-L-tyrosine | Glycyl-L-tyrosine + H2O <-> Glycine + L-tyrosine | cytosol | 3.4.11.23 | (WP_002262966.1 or K97_RS0106880) or K97_RS0108135 | -
Gly-Cys aminopeptidase | Gly-Cys + H2O -> L-cysteine + Glycine | cytosol | - | (WP_002262966.1 or K97_RS0106880) or K97_RS0108135 | -

Genes: WP_002262966.1, K97_RS0106880, K97_RS0108135